One subsystem of GCA_002925905.1 (dienerlab/2026_strain_course), a genome-scale metabolic model of an organism or community that the file does not name: 3 reactions and 1 gene.

reaction | equation | compartment | EC | gene rule | PMID
ATP:lipoate adenylyltransferase | ATP + Lipoate => PPi + Lipoyl-AMP | cytosol | 6.3.1.20 | PRDB01000001_1_934 | -
rxn07585 | Apoprotein + Lipoyl-AMP => 2 H+ + AMP + Protein N6-(lipoyl)lysine | cytosol | 6.3.1.20 | PRDB01000001_1_934 | -
ATP:lipoate adenylyltransferase | ATP + (R)-Lipoic acid => PPi + Lipoyl-AMP | cytosol | 6.3.1.20 | PRDB01000001_1_934 | -

Subsystem: lipoate biosynthesis and incorporation II